One subsystem of AGORA2 Escherichia coli EC4196, a genome-scale metabolic model of Escherichia coli EC4196, version 2.01: 3 reactions and 2 genes.

- 3-Hydroxy-OPC4-CoA + NAD+ <-> 3-Oxo-OPC4-CoA + H+ + NADH in the cytosol. 3-Hydroxy-OPC4-CoA :NAD+ Oxidoreductase, encoded by ECEC4196_RS10980 or ECEC4196_RS03180.
- 3-Hydroxy-OPC6-CoA + NAD+ <-> 3-Oxo-OPC6-CoA + H+ + NADH in the cytosol. 3-Hydroxy-OPC6-CoA:NAD+ Oxidoreductase, encoded by ECEC4196_RS10980 or ECEC4196_RS03180.
- 3-Hydroxy-OPC8-CoA + NAD+ <-> 3-Oxo-OPC8-CoA + H+ + NADH in the cytosol. 3-Hydroxy-OPC8-CoA:NAD+ Oxidoreductase, encoded by ECEC4196_RS10980 or ECEC4196_RS03180.

Genes: ECEC4196_RS10980, ECEC4196_RS03180

Subsystem: Fatty acid biosynthesis